Lysine degradation in Enterobacteriaceae bacterium (strain FGI 57)
Subsystem of Path2Models BMID000000142321, a genome-scale metabolic model of Enterobacteriaceae bacterium (strain FGI 57). It holds 6 reactions and 8 genes.
The model assigns no subsystems; reactions are grouped by the KEGG pathway of their KEGG reaction, so a group may be only a fragment of its pathway. Arrows are two-way because the pipeline did not curate directions.

1. (S)-3-Hydroxybutanoyl-CoA:NAD+ oxidoreductase (MNXR2899_i), EC 1.1.1.157, 1.1.1.211, 1.1.1.35
   H(+) + NADH(2-) + acetoacetyl-CoA(4-) ⇌ (S)-3-hydroxybutanoyl-CoA(4-) + NAD(+)  (intracellular)
   Genes: D782_1326 or D782_4309 or D782_2325
   KEGG R01975

2. (S)-3-Hydroxybutanoyl-CoA hydro-lyase (MNXR1863_i), EC 4.2.1.-, 4.2.1.116, 4.2.1.17, 4.2.1.55
   H2O + crotonoyl-CoA(4-) ⇌ (S)-3-hydroxybutanoyl-CoA(4-)  (intracellular)
   Genes: D782_1326 or D782_2327 or D782_4309
   KEGG R03026

3. Butanoyl-CoA:(acceptor) 2,3-oxidoreductase (MNXR410_i), EC 1.3.1.44, 1.3.8.1, 1.3.99.2
   H(+) + NADH(2-) + crotonoyl-CoA(4-) ⇌ butanoyl-CoA + NAD(+)  (intracellular)
   Genes: D782_3624
   KEGG R01171

4. Acetyl-CoA:acetyl-CoA C-acetyltransferase (MNXR341_i), EC 2.3.1.16, 2.3.1.9
   CoA + acetoacetyl-CoA(4-) ⇌ 2 acetyl-CoA(4-)  (intracellular)
   Genes: D782_0858
   KEGG R00238

5. 2-Oxoadipate:lipoamde 2-oxidoreductase(decarboxylating and acceptor-succinylating) (MNXR48472_i), EC 1.2.4.2
   2 H(+) + 2-oxoadipate(2-) + Enzyme N6-(lipoyl)lysine ⇌ CO(2) + [Dihydrolipoyllysine-residue succinyltransferase] S-glutaryldihydrolipoyllysine  (intracellular)
   Genes: D782_3131
   KEGG R01940

6. Glutaryl-CoA:dihydrolipoamide S-succinyltransferase (MNXR15077_i), EC 2.3.1.61
   dihydrolipoylprotein + glutaryl-CoA(5-) ⇌ CoA + [Dihydrolipoyllysine-residue succinyltransferase] S-glutaryldihydrolipoyllysine  (intracellular)
   Genes: D782_3130
   KEGG R02571